One subsystem of Psychrobacter_sp__S40_bc35__testmultiplegenomes_RAST_fbamodel_SEED_model (TheMEMOLab/SalmonMicrobialGenomeAtlas_SMGA), a genome-scale metabolic model of Psychrobacter sp.: 5 reactions and 5 genes.
The model file names no subsystems; reactions are grouped by the subsystem or pathway that their identifiers have in BiGG, VMH, KEGG or MetaCyc, so a group may be only a fragment of its pathway.

reaction | equation | compartment | EC | gene rule | PMID
L-lysine,NADPH:oxygen oxidoreductase (6-hydroxylating) | NADPH + O2 + L-Lysine -> H2O + NADP + N6-Hydroxy-L-lysine | cytosol_0 | 1.14.13.59 | Psychrobacter_sp._S40_bc35__testmultiplegenomes.RAST.CDS.2296 | -
Acetyl-CoA:N6-hydroxy-L-lysine 6-acetyltransferase | Acetyl-CoA + N6-Hydroxy-L-lysine -> CoA + N6-Acetyl-N6-hydroxylysine | cytosol_0 | 2.3.1.102 | Psychrobacter_sp._S40_bc35__testmultiplegenomes.RAST.CDS.2297 | -
6-Amino-2-oxohexanoate cyclation | 2-Oxo-6-aminocaproate -> H2O + H+ + delta1-Piperideine-2-carboxylate | cytosol_0 | - | unknown gene | -
L-Lysine 2,3-aminomutase | L-Lysine <-> L-beta-Lysine | cytosol_0 | 5.4.3.2 | Psychrobacter_sp._S40_bc35__testmultiplegenomes.RAST.CDS.279 | -
L-Pipecolate:oxygen 1,6-oxidoreductase | O2 + L-Pipecolate -> H2O2 + H+ + delta1-Piperideine-6-L-carboxylate | cytosol_0 | 1.5.3.7 | Psychrobacter_sp._S40_bc35__testmultiplegenomes.RAST.CDS.2238 or Psychrobacter_sp._S40_bc35__testmultiplegenomes.RAST.CDS.2239 | -

Subsystem: Lysine degradation